One subsystem of Path2Models BMID000000141094, a genome-scale metabolic model of Burkholderia cepacia (strain J2315 / LMG 16656): 32 reactions and 78 genes.
The model assigns no subsystems; reactions are grouped by the KEGG pathway of their KEGG reaction, so a group may be only a fragment of its pathway. Arrows are two-way because the pipeline did not curate directions.

reaction | equation | compartment | EC | gene rule | PMID
(S)-3-Hydroxybutanoyl-CoA hydro-lyase | H2O + crotonoyl-CoA(4-) ⇌ (S)-3-hydroxybutanoyl-CoA(4-) | intracellular | 4.2.1.-, 4.2.1.116, 4.2.1.17, 4.2.1.55 | BCAL0409 or BCAL0687 or BCAM1632 or BCAM1634 or MetaCyc_GJI4_4202_MONOMER or MetaCyc_GJI4_4827_MONOMER or MetaCyc_GJI4_5258_MONOMER or MetaCyc_GJI4_5260_MONOMER or MetaCyc_GJI4_5337_MONOMER or MetaCyc_GJI4_5820_MONOMER or MetaCyc_GJI4_5821_MONOMER or MetaCyc_GJI4_6066_MONOMER or MetaCyc_GJI4_6335_MONOMER or MetaCyc_GJI4_715_MONOMER or MetaCyc_GJI4_744_MONOMER or MetaCyc_GJI4_912_MONOMER or MetaCyc_GJI4_2375_MONOMER | -
(S)-3-Hydroxybutanoyl-CoA:NAD+ oxidoreductase | H(+) + NADH(2-) + acetoacetyl-CoA(4-) ⇌ (S)-3-hydroxybutanoyl-CoA(4-) + NAD(+) | intracellular | 1.1.1.157, 1.1.1.211, 1.1.1.35 | BCAL0716 or BCAL0885 or BCAL1979 or BCAM0656 or BCAM1712 or BCAM2293 or BCAS0607 | -
2-oxoadipate dehydrogenase complex | CoA + 2-oxoadipate(2-) + NAD(+) ⇌ NADH(2-) + CO(2) + glutaryl-CoA(5-) | intracellular | 1.2.1.52, 1.2.4.2, 1.8.1.4, 2.3.1.61 | BCAL1515 | -
Glutaryl-CoA:(acceptor) 2,3-oxidoreductase (decarboxylating) | CO(2) + crotonoyl-CoA(4-) + a reduced electron-transfer flavoprotein ⇌ Electron-transferring flavoprotein + glutaryl-CoA(5-) | intracellular | 1.3.8.6, 1.3.99.7 | BCAL3191 | -
2-Amino-3-carboxymuconate semialdehyde carboxy-lyase | 2 H(+) + cis,cis-2-amino-3-(3-oxoprop-1-enyl)but-2-enedioate ⇌ CO(2) + 2-aminomuconic 6-semialdehyde | intracellular | 4.1.1.45 | BCAM2129 or MetaCyc_GJI4_5757_MONOMER | -
2-Aminomuconate semialdehyde:NAD+ 6-oxidoreductase | H2O + 2-aminomuconic 6-semialdehyde + NAD(+) ⇌ 2 H(+) + NADH(2-) + 2-Aminomuconate | intracellular | 1.2.1.32 | BCAM2132 or MetaCyc_GJI4_5760_MONOMER | -
2-aminomuconate aminohydrolase | H(+) + H2O + 2-Aminomuconate ⇌ H(+) + NH4(+) + (3E)-2-oxohex-3-enedioate | intracellular | 3.5.99.5 | BCAM2131 or MetaCyc_GJI4_5759_MONOMER | -
5-Hydroxykynurenamine:oxygen oxidoreductase(deaminating)(flavin-containing) | H2O + 5-hydroxykynurenamine + dioxygen ⇌ NH4(+) + H2O + hydrogen peroxide + quinoline-4,6-diol | intracellular | 1.4.3.4 | BCAM0112 or BCAM0123 | -
3-Hydroxykynurenamine:oxygen oxidoreductase(deaminating)(flavin-containing) | dioxygen + 3-Hydroxykynurenamine ⇌ NH4(+) + hydrogen peroxide + quinoline-4,8-diol | intracellular | 1.4.3.4 | BCAM0112 or BCAM0123 | -
5-Hydroxytryptamine:oxygen oxidoreductase(deaminating)(flavin-containing) | H(+) + H2O + serotonin + dioxygen ⇌ H(+) + (5-hydroxyindol-3-yl)acetaldehyde + NH4(+) + hydrogen peroxide | intracellular | 1.4.3.21, 1.4.3.22, 1.4.3.4 | BCAM0112 or BCAM0123 | -
5-Hydroxyindoleacetaldehyde:NAD+ oxidoreductase | 2 H(+) + NADH(2-) + (5-hydroxyindol-3-yl)acetate ⇌ (5-hydroxyindol-3-yl)acetaldehyde + H2O + NAD(+) | intracellular | 1.2.1.3 | BCAL0064 or BCAL2623 or BCAM2468 or MetaCyc_GJI4_65_MONOMER | -
5-hydroxyindoleacetaldehyde:oxygen oxidoreductase | H(+) + (5-hydroxyindol-3-yl)acetate + hydrogen peroxide ⇌ (5-hydroxyindol-3-yl)acetaldehyde + H2O + dioxygen | intracellular | 1.2.3.1 | BCAL0064 or BCAL2623 or BCAM2468 | -
R02670 | 2 H(+) + 2 hydrogen peroxide + 2 superoxide + Cinnavalininate ⇌ 2 3-hydroxyanthranilate + 4 dioxygen | intracellular | 1.11.1.21, 1.11.1.6 | BCAL3477 or BCAM0181 or BCAM0931 or BCAL3299 or BCAM2107 | -
3-Hydroxyanthranilate:oxygen 3,4-oxidoreductase (decyclizing) | H(+) + cis,cis-2-amino-3-(3-oxoprop-1-enyl)but-2-enedioate ⇌ 3-hydroxyanthranilate + dioxygen | intracellular | 1.13.11.6 | BCAM2130 or MetaCyc_GJI4_5758_MONOMER | -
3-Hydroxy-L-kynurenine hydrolase | H2O + 3-hydroxy-L-kynurenine zwitterion ⇌ H(+) + L-alanine zwitterion + 3-hydroxyanthranilate | intracellular | 3.7.1.3 | BCAL2791 or MetaCyc_GJI4_2846_MONOMER | -
Formylkynurenine hydrolase | H(+) + N-formylanthranilate + L-alanine zwitterion ⇌ N-formyl-L-kynurenine zwitterion + H2O | intracellular | 3.7.1.3 | BCAL2791 | -
N-Formyl-L-kynurenine amidohydrolase | H(+) + L-kynurenine zwitterion + formate ⇌ N-formyl-L-kynurenine zwitterion + H2O | intracellular | 3.5.1.9 | BCAL2790 | -
L-tryptophan:oxygen 2,3-oxidoreductase (decyclizing) | dioxygen + L-tryptophan zwitterion ⇌ N-formyl-L-kynurenine zwitterion | intracellular | 1.13.11.11, 1.13.11.52 | BCAL2792 | -
L-Kynurenine hydrolase | H2O + L-kynurenine zwitterion ⇌ H(+) + anthranilate + L-alanine zwitterion | intracellular | 3.7.1.3 | BCAL2791 or MetaCyc_GJI4_2846_MONOMER | -
N-Formylanthranilate amidohydrolase | H2O + N-formylanthranilate ⇌ H(+) + anthranilate + formate | intracellular | 3.5.1.9 | BCAL2790 | -
Aryl-formylamine amidohydrolase | H2O + 5-hydroxy-N-formylkynurenine ⇌ H(+) + 5-hydroxy-L-kynurenine + formate | intracellular | 3.5.1.9 | BCAL2790 | -
Tryptamine:oxygen oxidoreductase(deaminating) | H(+) + H2O + dioxygen + tryptaminium ⇌ H(+) + NH4(+) + hydrogen peroxide + indole-3-acetaldehyde | intracellular | 1.4.3.21, 1.4.3.22, 1.4.3.4 | BCAM0112 or BCAM0123 | -
Indole-3-acetaldehyde:NAD+ oxidoreductase | H2O + indole-3-acetaldehyde + NAD(+) ⇌ 2 H(+) + NADH(2-) + indole-3-acetate | intracellular | 1.2.1.3 | BCAL0064 or BCAL2623 or BCAM2468 or MetaCyc_GJI4_65_MONOMER | -
Indole-3-acetamide amidohydrolase | H2O + indole-3-acetamide ⇌ NH4(+) + indole-3-acetate | intracellular | 3.5.1.4 | BCAL0148 or BCAM0538 or BCAM0641 or BCAM1315 or BCAM1544 or BCAM1828 or MetaCyc_GJI4_3886_MONOMER or MetaCyc_GJI4_4159_MONOMER or MetaCyc_GJI4_4263_MONOMER or MetaCyc_GJI4_5169_MONOMER or MetaCyc_GJI4_5458_MONOMER or MetaCyc_GJI4_5892_MONOMER or MetaCyc_GJI4_155_MONOMER or MetaCyc_GJI4_3057_MONOMER or MetaCyc_GJI4_4940_MONOMER | -
3-Indoleacetonitrile aminohydrolase | H(+) + indole-3-acetonitrile + 2 H2O ⇌ H(+) + NH4(+) + indole-3-acetate | intracellular | 3.5.5.1 | BCAL3280 or BCAL3323 or MetaCyc_GJI4_2644_MONOMER or MetaCyc_GJI4_3402_MONOMER | -
indole-3-ethanol:NADP+ oxidoreductase | H(+) + indole-3-acetaldehyde + NADPH ⇌ tryptophol + NADP(+) | intracellular | 1.1.1.-, 1.1.1.191, 1.1.1.2 | MetaCyc_GJI4_518_MONOMER | -
L-Kynurenine,NADPH:oxygen oxidoreductase (3-hydroxylating) | H2O + NADP(+) + 3-hydroxy-L-kynurenine zwitterion ⇌ H(+) + L-kynurenine zwitterion + dioxygen + NADPH | intracellular | 1.14.13.9 | - | -
substrate,reduced-flaboprotein:oxygen oxidoreductase (RH-hydroxylating or -epoxidizing) | H2O + an oxidized flavoprotein + 6-hydroxymelatonin ⇌ melatonin + a reduced flavoprotein + dioxygen | intracellular | 1.14.14.1 | MetaCyc_GJI4_3697_MONOMER or MetaCyc_GJI4_4769_MONOMER | -
L-tryptophan:oxygen 2-oxidoreductase (decarboxylating) | dioxygen + L-tryptophan zwitterion ⇌ CO(2) + H2O + indole-3-acetamide | intracellular | 1.13.12.3 | - | -
Indole-3-acetamide hydro-lyase | indole-3-acetamide ⇌ indole-3-acetonitrile + H2O | intracellular | 4.2.1.84 | MetaCyc_GJI4_3402_MONOMER | -
Acetyl-CoA:acetyl-CoA C-acetyltransferase | CoA + acetoacetyl-CoA(4-) ⇌ 2 acetyl-CoA(4-) | intracellular | 2.3.1.16, 2.3.1.9 | BCAL0832 or BCAL1862 or BCAL1977 or BCAM1623 or BCAM1629 or BCAS0608 or BCAS0737 | -
R04293 | H2O + quinolinate(2-) ⇌ cis,cis-2-amino-3-(3-oxoprop-1-enyl)but-2-enedioate | intracellular | - | - | -

Genes: BCAL0716, BCAL0885, BCAL1979, BCAM0656, BCAM1712, BCAM2293, BCAS0607, BCAL0409, BCAL0687, BCAM1632, BCAM1634, MetaCyc_GJI4_4202_MONOMER, MetaCyc_GJI4_4827_MONOMER, MetaCyc_GJI4_5258_MONOMER, MetaCyc_GJI4_5260_MONOMER, MetaCyc_GJI4_5337_MONOMER, MetaCyc_GJI4_5820_MONOMER, MetaCyc_GJI4_5821_MONOMER, MetaCyc_GJI4_6066_MONOMER, MetaCyc_GJI4_6335_MONOMER, MetaCyc_GJI4_715_MONOMER, MetaCyc_GJI4_744_MONOMER, MetaCyc_GJI4_912_MONOMER, MetaCyc_GJI4_2375_MONOMER, BCAL0832, BCAL1862, BCAL1977, BCAM1623, BCAM1629, BCAS0608, BCAS0737, BCAL3191, BCAL3477, BCAM0181, BCAM0931, BCAL3299, BCAM2107, BCAM0112, BCAM0123, BCAL2790, BCAL1515, BCAM2132, MetaCyc_GJI4_5760_MONOMER, BCAM2129, MetaCyc_GJI4_5757_MONOMER, BCAM2130, MetaCyc_GJI4_5758_MONOMER, BCAL2791, MetaCyc_GJI4_2846_MONOMER, BCAL2792, BCAL0064, BCAL2623, BCAM2468, MetaCyc_GJI4_65_MONOMER, BCAL0148, BCAM0538, BCAM0641, BCAM1315, BCAM1544, BCAM1828, MetaCyc_GJI4_3886_MONOMER, MetaCyc_GJI4_4159_MONOMER, MetaCyc_GJI4_4263_MONOMER, MetaCyc_GJI4_5169_MONOMER, MetaCyc_GJI4_5458_MONOMER, MetaCyc_GJI4_5892_MONOMER, MetaCyc_GJI4_155_MONOMER, MetaCyc_GJI4_3057_MONOMER, MetaCyc_GJI4_4940_MONOMER, BCAL3280, BCAL3323, MetaCyc_GJI4_2644_MONOMER, MetaCyc_GJI4_3402_MONOMER, BCAM2131, MetaCyc_GJI4_5759_MONOMER, MetaCyc_GJI4_3697_MONOMER, MetaCyc_GJI4_4769_MONOMER, MetaCyc_GJI4_518_MONOMER

Subsystem: Tryptophan metabolism